One subsystem of Generated from BioCyc Pathway/Genome Database (SystemsBioinformatics/pub-data), a genome-scale metabolic model of Lactiplantibacillus plantarum WCFS1: 4 reactions and 1 gene.

- 2'-deoxyadenosine + H+ + H2O => 2'-deoxyinosine + ammonium in the CCO-CYTOSOL. Deoxyadenosine aminohydrolase (EC 3.5.4.4), no gene assigned. BIOCYC: ADDALT-RXN
- 2'-deoxyinosine + phosphate <=> hypoxanthine + 2-deoxy-alpha-D-ribose 1-phosphate in the CCO-CYTOSOL. Deoxyinosine:orthophosphate ribosyltransferase (EC 2.4.2.1), encoded by lp_0125. BIOCYC: DEOXYINOPHOSPHOR-RXN
- 2'-deoxyguanosine + phosphate <=> guanine + 2-deoxy-alpha-D-ribose 1-phosphate in the CCO-CYTOSOL. Deoxyguanosine:orthophosphate ribosyltransferase (EC 2.4.2.1), encoded by lp_0125. BIOCYC: DEOXYGUANPHOSPHOR-RXN
- 2'-deoxyadenosine + phosphate => adenine + 2-deoxy-alpha-D-ribose 1-phosphate in the CCO-CYTOSOL. Deoxyadenosine:orthophosphate ribosyltransferase (EC 2.4.2.1), encoded by lp_0125. BIOCYC: DEOXYADENPHOSPHOR-RXN

Subsystem: PWY-7179, PWY0-1297